One subsystem of AGORA2 Klebsiella oxytoca 10 5248, a genome-scale metabolic model of Klebsiella oxytoca 10 5248, version 2.01: 4 reactions.
Reactions are grouped by the subsystem they have in other AGORA2 strains.

1. 5-aminosalicylic acid ABC transporter, periplasmatic
   5-Aminosalicylic Acid (Mesalamine) [periplasm] + ATP [cytoplasm] + Water [cytoplasm] => 5-Aminosalicylic Acid (Mesalamine) [cytoplasm] + ADP [cytoplasm] + proton [cytoplasm] + hydrogenphosphate [cytoplasm]

2. N-Acetyl-5-Aminosalicylic Acid ABC transporter, periplasmatic
   N-Acetyl-5-Aminosalicylic Acid [cytoplasm] + ATP [cytoplasm] + Water [cytoplasm] => N-Acetyl-5-Aminosalicylic Acid [periplasm] + ADP [cytoplasm] + proton [cytoplasm] + hydrogenphosphate [cytoplasm]

3. N-Acetylisoniazid ABC transporter, periplasmatic
   N-Acetylisoniazid [cytoplasm] + ATP [cytoplasm] + Water [cytoplasm] => N-Acetylisoniazid [periplasm] + ADP [cytoplasm] + proton [cytoplasm] + hydrogenphosphate [cytoplasm]

4. Isoniazid ABC transporter, periplasmatic
   ATP [cytoplasm] + Water [cytoplasm] + Isoniazid [periplasm] => ADP [cytoplasm] + proton [cytoplasm] + Isoniazid [cytoplasm] + hydrogenphosphate [cytoplasm]

Subsystem: Transport